D-xylose degradation IV in an organism or community that the file does not name
Subsystem of bin_023 (David-Lee86/min-com-choc), a genome-scale metabolic model of an organism or community that the file does not name. It holds 7 reactions and 3 genes.

1. xylose dehydrogenase
   D-xylopyranose + NAD(P)+ -> D-xylono-1,5-lactone + NAD(P)H + H+  (cytosol)

2. D-xylonolactonase
   D-xylono-1,5-lactone + H2O -> D-xylonate + H+  (cytosol)

3. D-xylo-aldonate dehydratase
   D-xylonate -> H2O + 2-dehydro-3-deoxy-D-pentonate  (cytosol)

4. 2-Dehydro-3-deoxy-D-pentanoate glycoaldehyde-lyase
   2-dehydro-3-deoxy-D-pentonate <-> glycolaldehyde + pyruvate  (cytosol)
   Genes: bin_023_contig79_19524_20282_-

5. RXN-14642
   glycolaldehyde + an oxidized electron carrier -> glycolate + a reduced two electron carrier + H+  (cytosol)

6. Glycolate:NAD+ oxidoreductase
   glycolate + NAD+ -> H+ + NADH + glyoxylate  (cytosol)

7. L-Malate glyoxylate-lyase (CoA-acetylating)
   acetyl-CoA + H2O + glyoxylate -> H+ + (S)-malate + CoA  (cytosol)
   Genes: (bin_023_contig86_13212_13688_+) or (bin_023_contig86_12091_13212_+)